L-leucine degradation I in an organism or community that the file does not name
Subsystem of R_intestinalis_L182 (cumbof/muODE), a genome-scale metabolic model of an organism or community that the file does not name. It holds 5 reactions and 4 genes.

1. L-Leucine:2-oxoglutarate aminotransferase, EC 2.6.1.42
   2-Oxoglutarate + L-Leucine <-> L-Glutamate + 4MOP  (cytosol)
   Genes: LR027880_1_858

2. L-Valine:2-oxoglutarate aminotransferase, EC 2.6.1.42
   2-Oxoglutarate + L-Valine <-> L-Glutamate + 3-Methyl-2-oxobutanoate  (cytosol)
   Genes: LR027880_1_858

3. L-Isoleucine:2-oxoglutarate aminotransferase, EC 2.6.1.42
   2-Oxoglutarate + L-Isoleucine <-> L-Glutamate + 3MOP  (cytosol)
   Genes: LR027880_1_858

4. 3-Methylbutanoyl-CoA:(acceptor) 2,3-oxidoreductase, EC 1.3.8.4
   H+ + FAD + Isovaleryl-CoA -> FADH2 + Dimethylacryloyl-CoA  (cytosol)
   Genes: LR027880_1_615

5. 3-Methylcrotonoyl-CoA:carbon-dioxide ligase (ADP-forming), EC 6.4.1.4
   ATP + H2CO3 + Dimethylacryloyl-CoA -> Phosphate + H+ + ADP + 3-Methylglutaconyl-CoA  (cytosol)
   Genes: LR027880_1_2073 and LR027880_1_3952

Genes: LR027880_1_858, LR027880_1_615, LR027880_1_2073, LR027880_1_3952